AGORA2 Escherichia coli DEC4B: Reactions with no subsystem
Organism: Escherichia coli DEC4B
39 reactions and 21 genes.

reaction | equation | compartment | EC | gene rule | PMID
ATPS4pp: ATP synthase (four protons for one ATP), periplasmatic | ADP [cytosol] + 4 H+ [periplasm] + phosphate [cytosol] -> ATP [cytosol] + H2O [cytosol] + 3 H+ [cytosol] | several | - | - | -
CYTBDpp: cytochrome oxidase bd (ubiquinol-8: 2 protons), periplasmatic | 2 H+ [cytosol] + 0.5 O2 [cytosol] + Ubiquinol-8 [cytosol] -> H2O [cytosol] + 2 H+ [periplasm] + Ubiquinone-8 [cytosol] | several | - | - | -
FDH2pp: formate dehydrogenase (quinone-8: 2 protons), periplasmatic | Formate [cytosol] + 3 H+ [cytosol] + Ubiquinone-8 [cytosol] -> CO2 [cytosol] + 2 H+ [periplasm] + Ubiquinol-8 [cytosol] | several | - | - | -
FDMO: FMNH2-dependent monooxygenase | Reduced FMN + Isethionic acid + O2 -> FMN + glycolaldehyde + H2O + H+ + Sulfite | cytosol | 1.14.14.5 | WP_000055981.1 or BC31_RS21745 | -
FDMO2: FMNH2-dependent monooxygenase (methanesulfonate) | Reduced FMN + methanesulfonate + O2 -> formaldehyde + FMN + H2O + H+ + Sulfite | cytosol | 1.14.14.34, 1.14.14.5, 1.14.14. | WP_000055981.1 or BC31_RS21745 | -
FDMO3: FMNH2-dependent monooxygenase (ethanesulfonate) | ethanesulfonate + Reduced FMN + O2 -> Acetaldehyde + FMN + H2O + H+ + Sulfite | cytosol | - | BC31_RS21745 or WP_000055981.1 | -
FDMO4: FMNH2-dependent monooxygenase (butanesulfonate) | butanesulfonate + Reduced FMN + O2 -> Butanal + FMN + H2O + H+ + Sulfite | cytosol | 1.14.14.5 | WP_000055981.1 or BC31_RS21745 | -
FDMO5: FMN-dependent monooxygenase (hexanesulfonate) | Reduced FMN + hexanesulfonate + O2 -> FMN + H2O + H+ + hexanal + Sulfite | cytosol | - | WP_000055981.1 or BC31_RS21745 | -
FDMO6: FMNH2-dependent monooxygenase (sulfoacetate) | Reduced FMN + O2 + sulfoacetate -> FMN + glyoxylate + H2O + H+ + Sulfite | cytosol | - | WP_000055981.1 or BC31_RS21745 | -
FE2DH: Fe2 NAD oxidoreductase | 2 Fe2+ + H+ + NAD+ <-> 2 Fe3+ + NADH | cytosol | - | BC31_RS22365 | -
bio1 | 0.0030965 10-Formyltetrahydrofolate + 0.0030965 2-Demethylmenaquinone 8 + 0.0030965 5-Methyltetrahydrofolate + 0.0030965 acyl carrier protein + 0.025011 Peptidoglycan polymer (n subunits) + 0.0030965 Adenosylcobalamin + 0.42793 L-alanine + 0.0030965 S-Adenosyl-L-methionine + 0.2467 L-arginine + 0.20083 L-asparagine + 0.20083 L-aspartate + 40.1102 ATP + 0.0030965 calcium(2+) + 0.0030965 Chloride + 0.010648 cardiolipin (tetraoctadecanoyl, n-C18:0) + 0.010648 cardiolipin (14-methyl-hexadecanoyl, anteiso-C17) + 0.010648 cardiolipin (15-methyl-hexadecanoyl, iso-C17) + 0.0030965 CoA + 0.0030965 Co2+ + 0.025011 core oligosaccharide lipid A + 0.084104 CTP + 0.0030965 Cu2+ + 0.076147 L-cysteine + 0.015925 dATP + 0.016117 dCTP + 0.016117 dGTP + DNA replication + 0.02504 dTDP-L-rhamnose + 0.015925 dTTP + 0.0030965 FAD + 0.0030965 Fe2+ + 0.0030965 Fe3+ + 0.21909 L-glutamine + 0.21909 L-glutamate + 0.50987 Glycine + 0.0030965 Reduced glutathione + 0.13541 GTP + 35.5403 H2O + 0.079264 L-histidine + 0.2418 L-isoleucine + 0.0030965 potassium + 0.02504 KDO(2)-lipid IV(A) with laurate + 0.37539 L-leucine + 0.28544 L-lysine + 0.1278 L-methionine + 0.0030965 magnesium + 0.0030965 Mn2+ + 0.0030965 Menaquinone 8 + 0.0030965 NAD+ + 0.0030965 NADP+ + 0.010648 phosphatidylethanolamine (dioctadecanoyl, n-C18:0) + 0.010648 Phosphatidylethanolamine (14-methyl-hexadecanoyl, anteiso-C17) + 0.010648 Phosphatidylethanolamine (15-methyl-hexadecanoyl, iso-C17) + 0.010648 Phosphatidylglycerol (dioctadecanoyl, n-C18:0) + 0.010648 Phosphatidylglycerol (14-methyl-hexadecanoyl, anteiso-C17) + 0.010648 Phosphatidylglycerol (15-methyl-hexadecanoyl, iso-C17) + 0.15452 L-phenylalanine + 0.0030965 Protoheme + 0.18435 L-proline + Protein biosynthesis + 0.0030965 Putrescine + 0.0030965 Pyridoxal 5-phosphate + 0.0030965 Ubiquinone-8 + 0.0030965 Riboflavin + RNA transcription + 0.17946 L-serine + 0.0030965 Siroheme + 0.0030965 sulfate + 0.0030965 Spermidine + 0.0030965 5,6,7,8-Tetrahydrofolate + 0.0030965 Thiamine diphosphate + 0.21107 L-threonine + 0.047202 L-tryptophan + 0.12068 L-tyrosine + 0.025011 Undecaprenyl diphosphate + 0.090832 UTP + 0.35223 L-valine + 0.0030965 Zinc -> 0.025011 Peptidoglycan polymer (n-1 subunits) + 40 ADP + 0.0030965 apoprotein + Produced biomass + 0.0030965 Cobinamide + 0.0030965 5,6-Dimethylbenzimidazole + 40 H+ + 39.9969 phosphate + 0.4846 Diphosphate | cytosol | - | - | -
FLVRx: flavin reductase (NAD) | H+ + NADH + Riboflavin -> NAD+ + Reduced riboflavin | cytosol | 1.5.1.36, 1.5.1.41 | BC31_RS23865 | -
FRDO: frdo | Reduced ferredoxin + NADP+ -> Oxidized ferredoxin + H+ + NADPH | cytosol | 1.18.1.2 | WP_000796310.1 or WP_001287049.1 or BC31_RS03850 | -
HYD4: hydrogen:ferredoxin oxidoreductase | Reduced ferredoxin -> Oxidized ferredoxin + Hydrogen | cytosol | 1.12.7.2 | - | -
HYD1pp: hydrogenase (ubiquinone-8: 2 protons), periplasmatic | Hydrogen [cytosol] + 2 H+ [cytosol] + Ubiquinone-8 [cytosol] -> 2 H+ [periplasm] + Ubiquinol-8 [cytosol] | several | - | - | -
HYD2pp: Hydrogenase (menaquinone8: 2 protons), periplasmatic | Hydrogen [cytosol] + 2 H+ [cytosol] + Menaquinone 8 [cytosol] -> 2 H+ [periplasm] + Menaquinol 8 [cytosol] | several | - | - | -
CYOmqpp: Cytochrome oxidase, proton pump (Menaquinol), periplasmatic | 4 H+ [cytosol] + Menaquinol 8 [cytosol] + 0.5 O2 [cytosol] -> H2O [cytosol] + 4 H+ [periplasm] + Menaquinone 8 [cytosol] | several | - | - | -
NADH10: NADH dehydrogenase (menaquinone-8 & 0 protons) | H+ + Menaquinone 8 + NADH -> Menaquinol 8 + NAD+ | cytosol | 1.6.5.3 | WP_001301763.1 or BC31_RS20065 | -
CYTBD2pp: cytochrome oxidase bd (menaquinol-8: 2 protons), periplasmatic | 2 H+ [cytosol] + Menaquinol 8 [cytosol] + 0.5 O2 [cytosol] -> H2O [cytosol] + 2 H+ [periplasm] + Menaquinone 8 [cytosol] | several | - | - | -
DMSOR1: Dimethyl sulfoxide reductase (Menaquinol 8) | Dimethyl sulfoxide + Menaquinol 8 -> Dimethyl sulfide + H2O + Menaquinone 8 | cytosol | 1.8.5.3 | (BC31_RS21935 or BC31_RS11210) and (BC31_RS11205 or BC31_RS21940) and (BC31_RS11215 or BC31_RS21930) | -
DMSORmqpp: Dimethyl sulfoxide reductase (Menaquinol), periplasmatic | Dimethyl sulfoxide [periplasm] + Menaquinol 8 [cytosol] -> Dimethyl sulfide [periplasm] + H2O [periplasm] + Menaquinone 8 [cytosol] | several | - | - | -
NO2rPmqpp: Ammonia-forming cytochrome c nitrite reductase, periplasmic (Menaquinol), periplasmatic | 2 H+ [periplasm] + 3 Menaquinol 8 [cytosol] + Nitrite [periplasm] -> 2 H2O [periplasm] + 3 Menaquinone 8 [cytosol] + Ammonium [periplasm] | several | - | - | -
NO3R2pp: Nitrate reductase (Menaquinol-8), periplasmatic | 2 H+ [cytosol] + Menaquinol 8 [cytosol] + Nitrate [cytosol] -> H2O [cytosol] + 2 H+ [periplasm] + Menaquinone 8 [cytosol] + Nitrite [cytosol] | several | - | - | -
NTRIR5: Cytochrome c nitrite reductase | 6 Ferricytochrome c + 2 H2O + Ammonium <-> 6 Ferrocytochrome C + 8 H+ + Nitrite | cytosol | 1.7.2.2 | BC31_RS03030 | -
NO3rPmqpp: Respiratory nitrate reductase, periplasmic (Menaquinol), periplasmatic | Menaquinol 8 [cytosol] + Nitrate [periplasm] -> H2O [periplasm] + Menaquinone 8 [cytosol] + Nitrite [periplasm] | several | - | - | -
NO2rPuqpp: Ammonia-forming cytochrome c nitrite reductase, periplasmic (Ubiquinol), periplasmatic | 2 H+ [periplasm] + Nitrite [periplasm] + 3 Ubiquinol-8 [cytosol] -> 2 H2O [periplasm] + Ammonium [periplasm] + 3 Ubiquinone-8 [cytosol] | several | - | - | -
TMAOR1: Trimethylamine N-oxide reductase (menaquinol 8) | H+ + Menaquinol 8 + Trimethylamine N-oxide -> H2O + Menaquinone 8 + trimethylamine | cytosol | 1.6.6.9 | (BC31_RS21940 or BC31_RS11205) and (BC31_RS21935 or BC31_RS11210) and (BC31_RS11215 or BC31_RS21930) | -
TMAOR1epp: Trimethylamine N-oxide reductase menaquinol 8 (extracellular) irreversible, periplasmatic | H+ [periplasm] + Menaquinol 8 [cytosol] + Trimethylamine N-oxide [periplasm] -> H2O [periplasm] + Menaquinone 8 [cytosol] + trimethylamine [periplasm] | several | - | - | -
TMAOR2epp: Trimethylamine N-oxide reductase demethylmenaquinol 8 (extracellular), periplasmatic | 2-Demethylmenaquinol 8 [cytosol] + H+ [periplasm] + Trimethylamine N-oxide [periplasm] <-> 2-Demethylmenaquinone 8 [cytosol] + H2O [periplasm] + trimethylamine [periplasm] | several | - | - | -
HYD3: Hydrogenase (Demethylmenaquinone-8: 2 protons) | 2-Demethylmenaquinone 8 + Hydrogen -> 2-Demethylmenaquinol 8 | cytosol | 1.12.99.6 | (BC31_RS09050 or BC31_RS21105) and (BC31_RS21110 or BC31_RS09035) | -
DMSOR2: Dimethyl sulfoxide reductase (Demethylmenaquinol 8) | 2-Demethylmenaquinol 8 + Dimethyl sulfoxide -> 2-Demethylmenaquinone 8 + Dimethyl sulfide + H2O | cytosol | 1.8.5.3 | (BC31_RS21935 or BC31_RS11210) and (BC31_RS11205 or BC31_RS21940) and (BC31_RS11215 or BC31_RS21930) | -
NADH9: NADH dehydrogenase (demethylmenaquinone-8 & 0 protons) | 2-Demethylmenaquinone 8 + H+ + NADH -> 2-Demethylmenaquinol 8 + NAD+ | cytosol | 1.6.5.3 | WP_001301763.1 or BC31_RS20065 | -
DMSORdmqpp: Dimethyl sulfoxide reductase (2-demethylmenaquinone), periplasmatic | 2-Demethylmenaquinol 8 [cytosol] + Dimethyl sulfoxide [periplasm] -> 2-Demethylmenaquinone 8 [cytosol] + Dimethyl sulfide [periplasm] + H2O [periplasm] | several | - | - | -
TMAOR2: Trimethylamine N-oxide reductase (demethylmenaquinol 8) | 2-Demethylmenaquinol 8 + H+ + Trimethylamine N-oxide -> 2-Demethylmenaquinone 8 + H2O + trimethylamine | cytosol | 1.6.6.9 | (BC31_RS21940 or BC31_RS11205) and (BC31_RS11210 or BC31_RS21935) and (BC31_RS11215 or BC31_RS21930) | -
NADH5: NADH dehydrogenase (ubiquinone-8 ) | H+ + NADH + Ubiquinone-8 -> NAD+ + Ubiquinol-8 | cytosol | 1.6.5.3 | BC31_RS20065 or WP_001301763.1 | -
NADH6pp: NADH dehydrogenase (ubiquinone-8 & 3.5 protons), periplasmatic | 4.5 H+ [cytosol] + NADH [cytosol] + Ubiquinone-8 [cytosol] -> 3.5 H+ [periplasm] + NAD+ [cytosol] + Ubiquinol-8 [cytosol] | several | - | - | -
NO3R1pp: Nitrate reductase (Ubiquinol-8), periplasmatic | 2 H+ [cytosol] + Nitrate [cytosol] + Ubiquinol-8 [cytosol] -> H2O [cytosol] + 2 H+ [periplasm] + Nitrite [cytosol] + Ubiquinone-8 [cytosol] | several | - | - | -
NO3rPuqpp: Respiratory nitrate reductase, periplasmic (Ubiquinol), periplasmatic | Nitrate [periplasm] + Ubiquinol-8 [cytosol] -> H2O [periplasm] + Nitrite [periplasm] + Ubiquinone-8 [cytosol] | several | - | - | -
SNG3PQOR: sn-glycerol 3-phosphate:quinone oxidoreductase | Glycerol 3-phosphate + Chinone <-> Dihydroxyacetone phosphate + Hydroquinone | cytosol | - | WP_000448121.1 | -